Sulfoquinovose metabolism - Achromobacter sp. E1
KEGG pathway achm00566
Organism: Achromobacter sp. E1 (Prokaryotes > Bacteria > Betaproteobacteria > Achromobacter)
The steps and any description are KEGG's general ones. This genome's genes are matched to them by orthology.
Only part of this genome's gene assignments is listed here.

Reactions:
- Links (R)-2,3-Dihydroxypropane-1-sulfonate and (2R)-3-Sulfolactate. (R)-2,3-Dihydroxypropane-1-sulfonate + 2 NAD+ + H2O <=> (2R)-3-Sulfolactate + 2 NADH + 2 H+ (R09545, EC 1.1.1.308). Catalysed by sulfopropanediol 3-dehydrogenase: hisD (V6V88_04240).
- Links (2R)-3-Sulfolactate and Pyruvate. (2R)-3-Sulfolactate <=> Pyruvate + HSO3- (R07633, EC 4.4.1.24). Catalysed by (2R)-sulfolactate sulfo-lyase subunit alpha: V6V88_02095.
